One subsystem of GCA_900537995.1 (dienerlab/2026_strain_course), a genome-scale metabolic model of an organism or community that the file does not name: 12 reactions and 1 gene.

1. L-cysteinylglycine dipeptidase, EC 3.4.13.18
   H2O + Cys-Gly → Glycine + L-Cysteine  (cytosol)
   Genes: LR027880_1_1847
   KEGG R00899; MetaNetX MNXR95828

2. Nalpha-(beta-alanyl)-L-histidine hydrolase, EC 3.4.13.18
   H2O + Carnosine ⇌ beta-Alanine + L-Histidine  (cytosol)
   Genes: LR027880_1_1847
   KEGG R01166; MetaNetX MNXR106849

3. alpha-Aminobutyryl histidine hydrolase, EC 3.4.13.18
   H2O + Homocarnosine ⇌ L-Histidine + GABA  (cytosol)
   Genes: LR027880_1_1847
   KEGG R01992; MetaNetX MNXR95133

4. L-alanyl-gamma-L-glutamate peptidase, EC 3.4.13.18
   H2O + L-alanine-L-glutamate ⇌ L-Glutamate + L-Alanine  (cytosol)
   Genes: LR027880_1_1847
   MetaNetX MNXR101011

5. aminopeptidase, EC 3.4.13.18
   H2O + ala-L-asp-L → L-Aspartate + L-Alanine  (cytosol)
   Genes: LR027880_1_1847
   MetaNetX MNXR123344

6. aminopeptidase, EC 3.4.13.18
   H2O + Gly-Met → L-Methionine + Glycine  (cytosol)
   Genes: LR027880_1_1847
   MetaNetX MNXR123343

7. aminopeptidase, EC 3.4.13.18
   H2O + gly-asp-L → L-Aspartate + Glycine  (cytosol)
   Genes: LR027880_1_1847
   MetaNetX MNXR123354

8. aminopeptidase, EC 3.4.13.18
   H2O + Ala-Gln → L-Glutamine + L-Alanine  (cytosol)
   Genes: LR027880_1_1847
   MetaNetX MNXR123345

9. aminopeptidase, EC 3.4.13.18
   H2O + L-alanylglycine → L-Alanine + Glycine  (cytosol)
   Genes: LR027880_1_1847
   MetaNetX MNXR123346

10. aminopeptidase, EC 3.4.13.18
   H2O + Ala-His → L-Alanine + L-Histidine  (cytosol)
   Genes: LR027880_1_1847
   MetaNetX MNXR123347

11. aminopeptidase, EC 3.4.13.18
   H2O + Ala-Leu → L-Alanine + L-Leucine  (cytosol)
   Genes: LR027880_1_1847
   MetaNetX MNXR123348

12. aminopeptidase, EC 3.4.13.18
   H2O + Gly-Gln → L-Glutamine + Glycine  (cytosol)
   Genes: LR027880_1_1847
   MetaNetX MNXR123351

Subsystem: muropeptide degradation